Cardiolipin Biosynthesis CL(11:0/i-12:0/21:0/i-21:0) (SMP0613631)

Organism: Rattus norvegicus
Category: Metabolite Pathway / Metabolic
Propagated by homology from SMP0186825

Description
Cardiolipin (CL) is an important component of the inner mitochondrial membrane where it constitutes about 20% of the total lipid composition. It is essential for the optimal function of numerous enzymes that are involved in mitochondrial energy metabolism (Wikipedia). Cardiolipin biosynthesis occurs mainly in the mitochondria, but there also exists an alternative synthesis route for CDP-diacylglycerol that takes place in the endoplasmic reticulum. This second route may supplement this pathway. All membrane-localized enzymes are coloured dark green in the image. First, dihydroxyacetone phosphate (or glycerone phosphate) from glycolysis is used by the cytosolic enzyme glycerol-3-phosphate dehydrogenase [NAD(+)] to synthesize sn-glycerol 3-phosphate. Second, the mitochondrial outer membrane enzyme glycerol-3-phosphate acyltransferase esterifies an acyl-group to the sn-1 position of sn-glycerol 3-phosphate to form 1-acyl-sn-glycerol 3-phosphate (lysophosphatidic acid or LPA). Third, the enzyme 1-acyl-sn-glycerol-3-phosphate acyltransferase converts LPA into phosphatidic acid (PA or 1,2-diacyl-sn-glycerol 3-phosphate) by esterifying an acyl-group to the sn-2 position of the glycerol backbone. PA is then transferred to the inner mitochondrial membrane to continue cardiolipin synthesis. Fourth, magnesium-dependent phosphatidate cytidylyltransferase catalyzes the conversion of PA into CDP-diacylglycerol. Fifth, CDP-diacylglycerol--glycerol-3-phosphate 3-phosphatidyltransferase synthesizes phosphatidylglycerophosphate (PGP). Sixth, phosphatidylglycerophosphatase and protein-tyrosine phosphatase dephosphorylates PGP to form phosphatidylglycerol (PG). Last, cardiolipin synthase catalyzes the synthesis of cardiolipin by transferring a phosphatidyl group from a second CDP-diacylglycerol to PG. It requires a divalent metal cation cofactor.

References
PMID 15057822, PMID 22673903, PMID 15489334, PMID 15632090